Streptococcus_thermophilus (ChildrenGutMicrobialGEMs): Glutathione metabolism
Organism: Streptococcus thermophilus
5 reactions.

reaction | equation | compartment | EC | gene rule | PMID
membrane alanyl aminopeptidase | H2O + Cys-Gly <-> L-Cysteine + Glycine | cytosol | 3.4.11.1 | - | -
gamma-L-Glutamyl-L-cysteine:glycine ligase (ADP-forming) | ATP + Glycine + gamma-Glutamylcysteine -> H+ + ADP + Phosphate + GSH | cytosol | 6.3.2.3 | - | -
glutathione:NADP+ oxidoreductase | NADP + 2 GSH <-> H+ + NADPH + Oxidized glutathione | cytosol | 1.6.4.2 | - | -
L-Glutamate:L-cysteine gamma-ligase (ADP-forming) | ATP + L-Cysteine + L-Glutamate -> H+ + ADP + Phosphate + gamma-Glutamylcysteine | cytosol | 6.3.2.2 | - | -
glutathione hydralase (periplasmic) | L-Glutamate + Cys-Gly -> H2O + GSH | cytosol | 2.3.2.2 | unknown gene | -